D-Arginine and D-ornithine metabolism in Faecalicoccus pleomorphus (metagenomic species pangenome msp_0831)
Subsystem of Gut microbiome atlas model msp_0831, a genome-scale metabolic model of Faecalicoccus pleomorphus (metagenomic species pangenome msp_0831). It holds 3 reactions.
The model file names no subsystems; reactions are grouped by the subsystem or pathway that their identifiers have in BiGG, VMH, KEGG or MetaCyc, so a group may be only a fragment of its pathway.

1. D-threo-2,4-diaminopentanoate:NADP+ oxidoreductase(phosphorylating), EC 1.2.1.12, 1.4.1.12
   H2O + NADP + 2,4-Diaminopentanoate <-> NADPH + NH3 + H+ + 2-Amino-4-oxopentanoate  (cytosol)

2. D-Ornithine:2-oxoglutarate aminotransferase, EC 2.6.1.21
   D-Ornithine + 2-Oxo acid <-> H+ + 2-Oxo-5-aminovalerate + D-Amino acid  (cytosol)

3. D-Arginine:2-oxoglutarate aminotransferase, EC 2.6.1.21
   D-Arginine + 2-Oxo acid <-> H+ + 2-Oxo-5-guanidinopentanoate + D-Amino acid  (cytosol)